Vitamin B6 metabolism in Lacticaseibacillus rhamnosus
Subsystem of Lactobacillus rhamnosus K32 (Tjmoutinho/Lactobacillus), a genome-scale metabolic model of Lacticaseibacillus rhamnosus. It holds 6 reactions and 4 genes.
The model file names no subsystems; reactions are grouped by the subsystem or pathway that their identifiers have in BiGG, VMH, KEGG or MetaCyc, so a group may be only a fragment of its pathway.

- H2O + NAD + D-Erythrose4-phosphate => NADH + 2 H+ + 4-Phosphoerythronate in the cytosol. D-erythrose 4-phosphate:NAD+ oxidoreductase (EC 1.2.1.72), encoded by 1300223_._3_._peg_._1399.
- ATP + Pyridoxal <=> ADP + Pyridoxal phosphate + H+ in the cytosol. ATP:pyridoxal 5'-phosphotransferase (EC 2.7.1.35), encoded by 1300223_._3_._peg_._2600 or 1300223_._3_._peg_._2285.
- H2O + 4-(Phosphonooxy)-threonine => Phosphate + 4-Hydroxy-L-threonine in the cytosol. O-Phospho-4-hydroxy-L-threonine phospho-lyase (adding water) (EC 4.2.3.1), encoded by 1300223_._3_._peg_._2284.
- ATP + Pyridoxol <=> ADP + H+ + Pyridoxine phosphate in the cytosol. ATP:pyridoxine 5'-phosphotransferase (EC 2.7.1.-, 2.7.1.35), encoded by 1300223_._3_._peg_._2600 or 1300223_._3_._peg_._2285.
- ATP + PM <=> ADP + H+ + Pyridoxamine phosphate in the cytosol. ATP:pyridoxal 5'-phosphotransferase (EC 2.7.1.35), encoded by 1300223_._3_._peg_._2600 or 1300223_._3_._peg_._2285.
- L-Glutamine + Glyceraldehyde3-phosphate + D-Ribulose5-phosphate => 3 H2O + Phosphate + Pyridoxal phosphate + L-Glutamate + H+ in the cytosol. Pyridoxal 5-phosphate synthase, no gene assigned.